A KEGG organism pathway
Organism: Arthrobacter sp. ERGS1:01 (Prokaryotes > Bacteria > Actinomycetota > Arthrobacter)
Derived from the reference map by orthology, which does not show that the pathway is active here.

Reactions:
- O-1-Alk-1-enyl-2-acyl-sn-glycero-3-phosphoethanolamine => 1-Alkenyl-2-acylglycerol. O-1-Alk-1-enyl-2-acyl-sn-glycero-3-phosphoethanolamine + H2O <=> 1-Alkenyl-2-acylglycerol + Ethanolamine phosphate (R07381, EC 3.1.4.3). Catalysed by phospholipase C: AL755_13850, AL755_13895.
- Acylglycerone phosphate => O-Alkylglycerone phosphate. Acylglycerone phosphate + Long-chain alcohol <=> O-Alkylglycerone phosphate + Long-chain acid anion (R04311, EC 2.5.1.26). Catalysed by alkyldihydroxyacetonephosphate synthase: AL755_05870.

Name of this pathway: Ether lipid metabolism - Arthrobacter sp. ERGS1:01
KEGG pathway are00565
Class: Metabolism > Lipid metabolism
